AGORA2 Helicobacter pylori R038b: Lipopolysaccharide biosynthesis
Organism: Helicobacter pylori R038b
31 reactions and 20 genes.
Reactions are grouped by the subsystem they have in other AGORA2 strains.

1. 3-deoxy-D-manno-octulosonic-acid 8-phosphate synthease, reversible (KDOPSr), EC 2.5.1.55
   D-Arabinose 5-phosphate + H2O + Phosphoenolpyruvate ⇌ 3-Deoxy-D-manno-octulosonate 8-phosphate + phosphate  (cytoplasm)
   Genes: OUM_RS02900

2. 3-deoxy-manno-octulosonate-8-phosphatase (KDOPP), EC 3.1.3.45
   H2O + 3-Deoxy-D-manno-octulosonate 8-phosphate → 3-Deoxy-D-manno-2-octulosonate + phosphate  (cytoplasm)
   Genes: OUM_RS02805 or WP_000593693.1

3. 3-deoxy-manno-octulosonate cytidylyltransferase (KDOCT2), EC 2.7.7.38
   CTP + 3-Deoxy-D-manno-2-octulosonate → CMP-3-deoxy-D-manno-octulosonate + Diphosphate  (cytoplasm)
   Genes: OUM_RS04015 or OUM_RS03940 or WP_000656899.1

4. 3-deoxy-D-manno-octulosonic acid transferase (CDOSKT), EC 2.4.99.13
   CMP-3-deoxy-D-manno-octulosonate + KDO-lipid IV(A) ⇌ CMP + H+ + KDO(2)-lipid IV(A)  (cytoplasm)

5. Endotoxin Synthesis (lauroyl transferase) (EDTXS1), EC 2.3.1.-
   Dodecanoyl-ACP (n-C12:0ACP) + KDO(2)-lipid IV(A) → acyl carrier protein + KDO(2)-lipid IV(A) with laurate  (cytoplasm)
   Genes: OUM_RS04260

6. Endotoxin Synthesis (myristoyl transferase) (EDTXS2), EC 2.3.1.-
   KDO(2)-lipid IV(A) with laurate + Myristoyl-ACP (n-C14:0ACP) → acyl carrier protein + KDO(2)-lipid (A)  (cytoplasm)

7. heptosyltransferase I (LPS core synthesis) (HEPT1), EC 2.4.1.-
   ADP-L-glycero-D-manno-heptose + KDO(2)-lipid (A) → ADP + H+ + heptosyl-kdo2-lipidA  (cytoplasm)
   Genes: OUM_RS04255 or WP_000684605.1

8. heptosyltransferase II (LPS core synthesis) (HEPT2), EC 2.4.1.-
   ADP-L-glycero-D-manno-heptose + heptosyl-kdo2-lipidA → ADP + H+ + heptosyl-heptosyl-kdo2-lipidA  (cytoplasm)
   Genes: OUM_RS09080 or OUM_RS08575

9. LPS heptose kinase I (LPS core synthesis) (HEPK1), EC 2.7.1.166
   ATP + heptosyl-heptosyl-kdo2-lipidA → ADP + H+ + phospho-heptosyl-heptosyl-kdo2-lipidA  (cytoplasm)

10. heptosyltransferase III (LPS core synthesis) (HEPT3), EC 2.4.1.-
   ADP-L-glycero-D-manno-heptose + phospho-heptosyl-heptosyl-kdo2-lipidA → ADP + H+ + heptosyl-phospho-heptosyl-heptosyl-kdo2-lipidA  (cytoplasm)

11. LPS heptose kinase II (LPS core synthesis) (HEPK2), EC 2.7.1.167
   ATP + heptosyl-phospho-heptosyl-heptosyl-kdo2-lipidA → ADP + H+ + phospho-heptosyl-phospho-heptosyl-heptosyl-kdo2-lipidA  (cytoplasm)

12. 3-deoxy-D-manno-octulosonic acid transferase III (LPS core biosynthesis) (MOAT3C), EC 2.4.99.12
   CMP-3-deoxy-D-manno-octulosonate + phospho-heptosyl-phospho-heptosyl-heptosyl-kdo2-lipidA → CMP + H+ + kdo-phospho-heptosyl-phospho-heptosyl-heptosyl-kdo2-lipidA  (cytoplasm)

13. rhamnosyltransferase I (LPS core biosynthesis) (RHAT1), EC 2.4.1.-
   dTDP-L-rhamnose + kdo-phospho-heptosyl-phospho-heptosyl-heptosyl-kdo2-lipidA → dTDP + H+ + inner core oligosaccharide lipid A (E coli)  (cytoplasm)

14. glucosyltransferase I (LPS core synthesis) (GLCTR1), EC 2.4.1.-
   inner core oligosaccharide lipid A (E coli) + UDPglucose → glucosyl-inner core oligosaccharide lipid A + H+ + UDP  (cytoplasm)

15. galactosyltransferase I (LPS core synthesis) (GALT1), EC 2.4.1.-
   glucosyl-inner core oligosaccharide lipid A + UDPglucose → galactosyl-glucosyl-inner core oligosaccharide lipid A + H+ + UDP  (cytoplasm)

16. glucosyltransferase II (LPS core synthesis) (GLCTR2), EC 2.4.1.-
   galactosyl-glucosyl-inner core oligosaccharide lipid A + UDPglucose → glucosyl-galactosyl-glucosyl-inner core oligosaccharide lipid A + H+ + UDP  (cytoplasm)

17. glucosyltransferase III (LPS core synthesis) (GLCTR3), EC 2.4.1.-
   glucosyl-galactosyl-glucosyl-inner core oligosaccharide lipid A + UDPglucose → glucosyl-glucosyl-galactosyl-glucosyl-inner core oligosaccharide lipid A + H+ + UDP  (cytoplasm)

18. heptosyltransferase IV (LPS core synthesis) (HEPT4), EC 2.4.1.56
   ADP-L-glycero-D-manno-heptose + glucosyl-glucosyl-galactosyl-glucosyl-inner core oligosaccharide lipid A → ADP + core oligosaccharide lipid A + H+  (cytoplasm)

19. 3-deoxy-D-manno-octulosonic acid transferase (MOAT), EC 2.4.99.12
   CMP-3-deoxy-D-manno-octulosonate + 2,3,23-Tetrakis(beta-hydroxymyristoyl)-D-glucosaminyl-1,6-beta-D-glucosamine 1,4-bisphosphate → CMP + H+ + KDO-lipid IV(A)  (cytoplasm)

20. 3-Deoxy-D-manno-octulosonate synthase (KDOS), EC 4.1.2.23
   D-Arabinose + Pyruvate → 3-Deoxy-D-manno-2-octulosonate  (cytoplasm)

21. sedoheptulose 7-phosphate isomerase (reversible) (S7PIr), EC 5.3.1.-
   Sedoheptulose 7-phosphate ⇌ D-Glycero-D-manno-heptose 7-phosphate  (cytoplasm)

22. D-glycero-D-manno-heptose 7-phosphate kinase (GMHEPK), EC 2.7.1.167, 2.7.7.70
   ATP + D-Glycero-D-manno-heptose 7-phosphate → ADP + D-Glycero-D-manno-heptose 1,7-bisphosphate + H+  (cytoplasm)

23. D-glycero-D-manno-heptose 1,7-bisphosphate phosphatase (GMHEPPA), EC 3.1.3.82, 3.1.3.83
   D-Glycero-D-manno-heptose 1,7-bisphosphate + H2O → D-Glycero-D-manno-heptose 1-phosphate + phosphate  (cytoplasm)
   Genes: OUM_RS07350

24. D-glycero-D-manno-hepose 1-phosphate adenyltransferase (GMHEPAT), EC 2.7.1.167, 2.7.7.70
   ATP + D-Glycero-D-manno-heptose 1-phosphate + H+ → ADP-D-glycero-D-manno-heptose + Diphosphate  (cytoplasm)

25. ADP-D-glycero-D-manno-heptose epimerase (AGMHE), EC 5.1.3.20
   ADP-D-glycero-D-manno-heptose → ADP-L-glycero-D-manno-heptose  (cytoplasm)
   Genes: OUM_RS07345

26. dTDP-4-dehydrorhamnose reductase, reversible (TDPDRRr), EC 1.1.1.133
   dTDP-4-dehydro-6-deoxy-L-mannose(2-) + H+ + NADPH ⇌ dTDP-L-rhamnose + NADP+  (cytoplasm)

27. UDP-3-O-acetylglucosamine deacetylase (UHGADA), EC 3.5.1.108
   H2O + UDP-3-O-(3-hydroxytetradecanoyl)-N-acetylglucosamine → Acetate + UDP-3-O-(3-hydroxytetradecanoyl)-D-glucosamine  (cytoplasm)
   Genes: WP_000815176.1 or OUM_RS04800

28. UDP-3-O-(3-hydroxymyristoyl)glucosamine acyltransferase (U23GAAT), EC 2.3.1.191
   (R)-3-Hydroxytetradecanoyl-[acyl-carrier protein] + UDP-3-O-(3-hydroxytetradecanoyl)-D-glucosamine → acyl carrier protein + H+ + UDP-2,3-bis(3-hydroxytetradecanoyl)glucosamine  (cytoplasm)
   Genes: OUM_RS03845

29. Lipid A disaccaride synthase (LPADSS), EC 2.4.1.182
   2,3-Bis(3-hydroxytetradecanoyl)-beta-D-glucosaminyl 1-phosphate + UDP-2,3-bis(3-hydroxytetradecanoyl)glucosamine → H+ + Lipid A Disaccharide + UDP  (cytoplasm)
   Genes: OUM_RS07385 or WP_001142232.1

30. Tetraacyldisaccharide 4kinase (TDSK), EC 2.7.1.130
   ATP + Lipid A Disaccharide → ADP + H+ + 2,3,23-Tetrakis(beta-hydroxymyristoyl)-D-glucosaminyl-1,6-beta-D-glucosamine 1,4-bisphosphate  (cytoplasm)
   Genes: OUM_RS04475 or WP_000833972.1

31. UDP-sugar hydrolase (USHD), EC 3.6.1.45
   H2O + UDP-2,3-bis(3-hydroxytetradecanoyl)glucosamine → 2 H+ + 2,3-Bis(3-hydroxytetradecanoyl)-beta-D-glucosaminyl 1-phosphate + UMP  (cytoplasm)